Cardiolipin Biosynthesis CL(15:1(11Z)/16:1(9Z)/18:0/23:1(9Z)) (SMP0011219, PW012077)

Organism: Saccharomyces cerevisiae
Category: Metabolic

Description:
The biosynthesis of cardiolipin (CL) begins in the endoplasmic reticulum. Glycerone phosphate interacts with an NADPH resulting in the release of NADP and glycerol 3-phosphate. Glycerol 3-phosphate reacts with glycerol-3-phosphate O-acyltransferase resulting in the release of 1-acyl-sn-glycerol 3-phosphate (lysophosphatidic acid or LysoPA). The resulting compound reacts with an acyl-CoA via lysophosphatidate acyltransferase, resulting in the release of a phosphatidic acid (PA or 1,2-diacyl-sn-glycerol 3-phosphate). Phosphatidic acid is transported to the mitochondrial outer membrane. Once in, it gets transported into the mitochondrial inner membrane. The phosphatidic acid reacts with cytidine triphosphate through a phosphatidate cytidyltransferase resulting in the release of a CDP-diacylglycerol (CDP-DG). The resulting compound reacts with a glycerol 3-phosphate through a CDP-diacylglycerol-glycerol-3-phosphate 3-phosphatidyltransferase resulting in the release of cytidine monophosphate and phosphatidylglycerophosphate (PGP). PGP reacts with phosphatidylglycerophosphatase GEP4 resulting in the release of phosphatidylglycerol (PG). PG reacts with a CDP-DG through a cardiolipin synthase resulting in the release of CL and cytidine monophosphate. Cardiolipin remodelling begins with the removal of an acyl chain to form 1-monolysocardiolipin (1-MLCL) via the lipase Cld1p. This is followed by the enzyme Taz1p transferring an acyl chain from a phospholipid (e.g. phosphatidylcholine) to reform cardiolipin.

Reactions and transport:
1. Hydrogen Ion + Glycerone phosphate + NADPH => NADP + Glycerol 3-phosphate
2. (2E)-Hexadecenoyl-CoA + Glycerol 3-phosphate => Coenzyme A + 1-palmitoylglycerol 3-phosphate; catalysed by Glycerol-3-phosphate O-acyltransferase (GPT2, SCT1)
3. Palmityl-CoA + 1-palmitoylglycerol 3-phosphate => Coenzyme A + PA(15:1(11Z)/16:1(9Z)); catalysed by oleoyl-CoA: lysophosphatidate acyltransferase (LOA1, ALE1, TGL4, SLC1, TGL5)
4. Transport: PA(15:1(11Z)/16:1(9Z)) [Mitochondrial Outer Membrane] => PA(15:1(11Z)/16:1(9Z)) [Inner Membrane]; transporter: Ups1/Mdm35p heterodimer (UPS1, MDM35)
5. Transport: PA(15:1(11Z)/16:1(9Z)) [Endoplasmic Reticulum] => PA(15:1(11Z)/16:1(9Z)) [Mitochondrial Outer Membrane]; transporter: ERMES COMPLEX (MMM1, MDM12, MDM10, MDM34)
6. PA(15:1(11Z)/16:1(9Z)) + Cytidine triphosphate + Hydrogen Ion => CDP-DG(15:1(11Z)/16:1(9Z)) + Pyrophosphate; catalysed by Phosphatidate cytidylyltransferase (CDS1, TAM41); EC 2.7.7.41
7. CDP-DG(15:1(11Z)/16:1(9Z)) + Glycerol 3-phosphate => Cytidine monophosphate + Hydrogen Ion + PGP(15:1(11Z)/16:1(9Z)); catalysed by CDP-diacylglycerol--glycerol-3-phosphate 3-phosphatidyltransferase (PGS1); EC 2.7.8.5
8. Water + PGP(15:1(11Z)/16:1(9Z)) => PG(15:1(11Z)/16:1(9Z)) + Phosphate; catalysed by Phosphatidylglycerophosphatase GEP4, mitochondrial (GEP4); EC 3.1.3.27
9. PG(15:1(11Z)/16:1(9Z)) + CDP-DG(18:0/23:1(9Z)) => Cytidine monophosphate + Hydrogen Ion + CL(15:1(11Z)/16:1(9Z)/18:0/23:1(9Z)); catalysed by Cardiolipin synthase (CMP-forming) (CRD1); EC 2.7.8.41
10. CL(15:1(11Z)/16:1(9Z)/18:0/23:1(9Z)) => CL(15:1(11Z)/16:1(9Z)/18:0/23:1(9Z)) (the change is not specified)
11. CL(15:1(11Z)/16:1(9Z)/18:0/23:1(9Z)) => 1-MLCL(0:0/16:0/16:0/16:0); catalysed by lipase Cldp1 (CENPK1137D_3078)
12. 1-MLCL(0:0/16:0/16:0/16:0) => 2-MLCL(16:0/16:0/16:0/0:0)
13. 2-MLCL(16:0/16:0/16:0/0:0) => 2-MLCL(16:0/16:0/16:0/0:0) (the change is not specified)
14. 2-MLCL(16:0/16:0/16:0/0:0) => CL(15:1(11Z)/16:1(9Z)/18:0/23:1(9Z)); catalysed by transacylase Taz1p (CENPK1137D_1833)

Proteins:
Glycerol-3-phosphate O-acyltransferase 2 (GPT2, P36148); Glycerol-3-phosphate O-acyltransferase 1 (SCT1, P32784); acyl-CoA:lyso-phospholipid acyltransferase (ALE1, Q08548); Probable 1-acyl-sn-glycerol-3-phosphate acyltransferase (SLC1, P33333); Lipase 4 (TGL4, P36165); Lysophosphatidic acid:oleoyl-CoA acyltransferase 1 (LOA1, Q06508); Lipase 5 (TGL5, Q12043); CDP-diacylglycerol--glycerol-3-phosphate 3-phosphatidyltransferase (PGS1, P25578); Phosphatidate cytidylyltransferase, mitochondrial (TAM41, P53230); Phosphatidylglycerophosphatase GEP4, mitochondrial (GEP4, P38812); Protein UPS1, mitochondrial (UPS1, Q05776); Mitochondrial distribution and morphology protein 34 (MDM34, P53083); Phosphatidate cytidylyltransferase (CDS1, P38221); Mitochondrial distribution and morphology protein 35 (MDM35, O60200); Maintenance of mitochondrial morphology protein 1 (MMM1, P41800); Mitochondrial distribution and morphology protein 10 (MDM10, P18409); Mitochondrial distribution and morphology protein 12 (MDM12, Q92328); Cardiolipin synthase (CMP-forming) (CRD1, Q07560); lipase Cldp1 (CENPK1137D_3078, N1P9W4); transacylase Taz1p (CENPK1137D_1833, N1NWI7)

Metabolites:
(2E)-Hexadecenoyl-CoA; 1-MLCL(0:0/16:0/16:0/16:0); 1-palmitoylglycerol 3-phosphate; 2-MLCL(16:0/16:0/16:0/0:0); CDP-DG(15:1(11Z)/16:1(9Z)); CDP-DG(18:0/23:1(9Z)); CL(15:1(11Z)/16:1(9Z)/18:0/23:1(9Z)); Coenzyme A; Cytidine monophosphate; Cytidine triphosphate; Glycerol 3-phosphate; Glycerone phosphate; Hydrogen Ion; NADP; NADPH; PA(15:1(11Z)/16:1(9Z)); PG(15:1(11Z)/16:1(9Z)); PGP(15:1(11Z)/16:1(9Z)); Palmityl-CoA; Phosphate; Pyrophosphate; Water